One subsystem of AGORA2 Staphylococcus aureus subsp aureus USA300, a genome-scale metabolic model of Staphylococcus aureus subsp aureus USA300, version 2.01: 3 reactions and 4 genes.

1. 4-Hydroxy-L-threonine synthase, EC 4.2.3.1
   Water + O-Phospho-4-hydroxy-L-threonine -> 4-Hydroxy-L-threonine + hydrogenphosphate  (cytosol)
   Genes: NRS_RS06885
   MetaNetX MNXR239

2. Erythronate 4-phosphate (4per) dehydrogenase, EC 1.1.1.290
   4-Phospho-D-erythronate + Nicotinamide adenine dinucleotide <-> proton + Nicotinamide adenine dinucleotide - reduced + 2-Oxo-3-hydroxy-4-phosphobutanoate  (cytosol)
   Genes: 367830.3.1010_4.peg
   MetaNetX MNXR4160

3. Pyridoxine biosynthesis glutamine amidotransferase, EC 2.4.2.-
   Glyceraldehyde 3-phosphate + L-glutamine + D-ribulose 5-phosphate(2-) -> L-glutamate + 3 Water + proton + hydrogenphosphate + Pyridoxal 5-phosphate  (cytosol)
   Genes: NRS_RS02835 or NRS_RS02830
   MetaNetX MNXR79873

Subsystem: Vitamin B6 metabolism